Transport reactions in Homo sapiens (part 10 of 19)
Subsystem of blankName (kaist-sbml/BtaSBML2964), a genome-scale metabolic model of Homo sapiens. It holds 4054 reactions and 575 genes.

1706. MAR07990
   5alpha-dihydrotestosterone-glucuronide [cytosol] + ATP [cytosol] + H2O [cytosol] → 5alpha-dihydrotestosterone-glucuronide [extracellular] + ADP [cytosol] + H+ [cytosol] + Pi [cytosol]
   Genes: ABCC1

1707. MAR07994
   vitamin D2 [cytosol] ⇌ vitamin D2 [extracellular]

1708. MAR07997
   25-hydroxyvitamin D2 [cytosol] ⇌ 25-hydroxyvitamin D2 [extracellular]

1709. MAR08010
   calcidiol [cytosol] ⇌ calcidiol [extracellular]

1710. MAR08023
   [protein]-L-lysine [cytosol] ⇌ [protein]-L-lysine [extracellular]

1711. Peptide (Lysine) Nuclear Transport via Diffusion (MAR01597), EC 3.1.4.17
   [protein]-L-lysine [extracellular] ⇌ [protein]-L-lysine [nucleus]

1712. MAR08024
   [protein]-L-lysine [cytosol] ⇌ [protein]-L-lysine [nucleus]

1713. MAR08031
   debrisoquin [cytosol] ⇌ debrisoquin [extracellular]
   Genes: SLC22A2

1714. MAR08033
   4-hydroxy-debrisoquine [cytosol] ⇌ 4-hydroxy-debrisoquine [extracellular]

1715. MAR08035
   4-nitrocatechol [cytosol] ⇌ 4-nitrocatechol [extracellular]

1716. MAR08039
   coumarin [cytosol] ⇌ coumarin [extracellular]

1717. MAR08041
   umbelliferone [cytosol] ⇌ umbelliferone [extracellular]

1718. MAR08042
   antipyrine [cytosol] ⇌ antipyrine [extracellular]

1719. MAR08044
   edaravone [cytosol] ⇌ edaravone [extracellular]

1720. MAR08045
   omeprazole [cytosol] ⇌ omeprazole [extracellular]

1721. MAR08047
   5-hydroxy-omeprazole [cytosol] ⇌ 5-hydroxy-omeprazole [extracellular]

1722. MAR08048
   paclitaxel [cytosol] ⇌ paclitaxel [extracellular]

1723. MAR08050
   6-hydroxypaclitaxel [cytosol] ⇌ 6-hydroxypaclitaxel [extracellular]

1724. MAR08051
   tolbutamide [cytosol] ⇌ tolbutamide [extracellular]

1725. MAR08053
   4-hydroxy-tolbutamide [cytosol] ⇌ 4-hydroxy-tolbutamide [extracellular]

1726. MAR08054
   nifedipine [cytosol] ⇌ nifedipine [extracellular]

1727. MAR08056
   hydroxy-nifedipine [cytosol] ⇌ hydroxy-nifedipine [extracellular]

1728. MAR08057
   ebastine [cytosol] ⇌ ebastine [extracellular]

1729. MAR08061
   hydroxylated-ebastine [cytosol] ⇌ hydroxylated-ebastine [extracellular]

1730. MAR08073
   deoxyribose [cytosol] ⇌ deoxyribose [extracellular]

1731. MAR08079
   2-methylcitrate [cytosol] ⇌ 2-methylcitrate [extracellular]

1732. MAR08080
   3,4-dihydroxyphenylethyleneglycol [cytosol] ⇌ 3,4-dihydroxyphenylethyleneglycol [extracellular]

1733. MAR08095
   norepinephrine sulfate [cytosol] → norepinephrine sulfate [extracellular]

1734. MAR08101
   4-nitrophenyl-sulfate [cytosol] ⇌ 4-nitrophenyl-sulfate [extracellular]

1735. MAR08103
   4-pyridoxate [cytosol] + ATP [cytosol] + H2O [cytosol] → 4-pyridoxate [extracellular] + ADP [cytosol] + H+ [cytosol] + Pi [cytosol]

1736. MAR08104
   5-alpha-dihydrotestosterone [cytosol] ⇌ 5-alpha-dihydrotestosterone [extracellular]

1737. MAR08154
   gal-glcnac-gal-globoside [cytosol] ⇌ gal-glcnac-gal-globoside [extracellular]

1738. MAR08158
   sialyl(1,3)-sialyl(2,6)-galactosylgloboside [cytosol] ⇌ sialyl(1,3)-sialyl(2,6)-galactosylgloboside [extracellular]

1739. MAR08161
   sialyl(2,3)-sialyl(2,6)-galactosylgloboside [cytosol] ⇌ sialyl(2,3)-sialyl(2,6)-galactosylgloboside [extracellular]

1740. MAR08164
   disialylgalactosylgloboside [cytosol] ⇌ disialylgalactosylgloboside [extracellular]

1741. MAR08214
   digalactosylceramidesulfate [cytosol] ⇌ digalactosylceramidesulfate [extracellular]

1742. MAR08223
   fucosyl-galactosylgloboside [cytosol] ⇌ fucosyl-galactosylgloboside [extracellular]

1743. MAR08225
   acetyl-CoA [cytosol] ⇌ acetyl-CoA [Golgi apparatus]
   Genes: SLC33A1

1744. MAR08229
   9-O-acetylated-GD3 [cytosol] ⇌ 9-O-acetylated-GD3 [extracellular]

1745. MAR08231
   9-O-acetylated-GT3 [cytosol] ⇌ 9-O-acetylated-GT3 [extracellular]

1746. MAR08240
   sphinganine-1-phosphate [cytosol] ⇌ sphinganine-1-phosphate [extracellular]

1747. MAR08247
   sphingosylphosphorylcholine [cytosol] ⇌ sphingosylphosphorylcholine [extracellular]

1748. MAR08253
   galgalgalthcrm heparan sulfate [cytosol] ⇌ galgalgalthcrm heparan sulfate [extracellular]

1749. MAR08266
   fucacgalfucgalacglcgalgluside heparan sulfate [cytosol] ⇌ fucacgalfucgalacglcgalgluside heparan sulfate [extracellular]

1750. MAR08270
   fucgalfucgalacglcgalgluside heparan sulfate [cytosol] ⇌ fucgalfucgalacglcgalgluside heparan sulfate [extracellular]

1751. MAR08273
   glycolipid [cytosol] ⇌ glycolipid [extracellular]

1752. MAR08283
   galfuc12gal14acglcgalgluside heparan sulfate [cytosol] ⇌ galfuc12gal14acglcgalgluside heparan sulfate [extracellular]

1753. MAR08290
   type III A glycolipid [cytosol] ⇌ type III A glycolipid [extracellular]

1754. MAR08297
   type IIIAb [cytosol] ⇌ type IIIAb [extracellular]

1755. MAR08300
   galfucgalacglcgal14acglcgalgluside heparan sulfate [cytosol] ⇌ galfucgalacglcgal14acglcgalgluside heparan sulfate [extracellular]

1756. MAR08304
   galgalfucfucgalacglcgalacglcgal14acglcgalgluside heparan sulfate [cytosol] ⇌ galgalfucfucgalacglcgalacglcgal14acglcgalgluside heparan sulfate [extracellular]

1757. MAR08311
   fucfucfucgalacglc13galacglcgal14acglcgalgluside heparan sulfate [cytosol] ⇌ fucfucfucgalacglc13galacglcgal14acglcgalgluside heparan sulfate [extracellular]

1758. MAR08313
   fucfuc132galacglcgal14acglcgalgluside heparan sulfate [cytosol] ⇌ fucfuc132galacglcgal14acglcgalgluside heparan sulfate [extracellular]

1759. MAR08315
   fucfucfucgalacglcgal14acglcgalgluside heparan sulfate [cytosol] ⇌ fucfucfucgalacglcgal14acglcgalgluside heparan sulfate [extracellular]

1760. MAR08321
   IV3Neu5Ac,III4Fuc-Lc4Cer [cytosol] ⇌ IV3Neu5Ac,III4Fuc-Lc4Cer [extracellular]

1761. MAR08324
   lacto-N-fucopentaosyl-III-ceramide [cytosol] ⇌ lacto-N-fucopentaosyl-III-ceramide [extracellular]

1762. MAR08329
   3,8-LD1 [cytosol] ⇌ 3,8-LD1 [extracellular]

1763. MAR08336
   III3Fuc-nLc6Cer [cytosol] ⇌ III3Fuc-nLc6Cer [extracellular]

1764. MAR08339
   VI3NeuAc-nLc6Cer [cytosol] ⇌ VI3NeuAc-nLc6Cer [extracellular]

1765. MAR08340
   L-arabinose [cytosol] ⇌ L-arabinose [extracellular]

1766. MAR08343
   L-arabitol [cytosol] → L-arabitol [extracellular]

1767. MAR08374
   chitin-component [cytosol] ⇌ chitin-component [extracellular]

1768. MAR08408
   H2O2 [cytosol] ⇌ H2O2 [extracellular]

1769. MAR08420
   2,6-dimethylheptanoyl-carnitine [cytosol] ⇌ 2,6-dimethylheptanoyl-carnitine [extracellular]

1770. MAR08520
   1-alkyl-2-lysoglycerol-3-phosphocholine [cytosol] ⇌ 1-alkyl-2-lysoglycerol-3-phosphocholine [extracellular]

1771. MAR08536
   tyramine-O-sulfate [cytosol] → tyramine-O-sulfate [extracellular]

1772. MAR08567
   maltodecaose [cytosol] ⇌ maltodecaose [extracellular]

1773. MAR08586
   maltose [cytosol] ⇌ maltose [extracellular]
   Genes: SLC2A3

1774. MAR08593
   androsterone [cytosol] ⇌ androsterone [extracellular]

1775. MAR08595
   limonene [cytosol] ⇌ limonene [extracellular]

1776. MAR08597
   (-)-trans-carveol [cytosol] ⇌ (-)-trans-carveol [extracellular]

1777. MAR08599
   perillyl alcohol [cytosol] ⇌ perillyl alcohol [extracellular]

1778. MAR08600
   (+)-alpha-pinene [cytosol] ⇌ (+)-alpha-pinene [extracellular]

1779. MAR08602
   alpha-pinene-oxide [cytosol] ⇌ alpha-pinene-oxide [extracellular]

1780. MAR08612
   aquacob(III)alamin [extracellular] → aquacob(III)alamin [cytosol]

1781. MAR08636
   cytosine [cytosol] ⇌ cytosine [extracellular]
   Genes: SLC29A2

1782. MAR08678
   cortisol [cytosol] ⇌ cortisol [extracellular]

1783. MAR08679
   corticosterone [cytosol] ⇌ corticosterone [extracellular]

1784. MAR08686
   3-mercaptolactate-cysteine-disulfide [cytosol] → 3-mercaptolactate-cysteine-disulfide [extracellular]

1785. MAR08696
   beta-carotene [cytosol] ⇌ beta-carotene [extracellular]

1786. MAR08723
   dopamine-3-O-sulfate [cytosol] → dopamine-3-O-sulfate [extracellular]

1787. MAR08732
   3 Na+ [extracellular] + selenate [extracellular] → 3 Na+ [cytosol] + selenate [cytosol]
   Genes: SLC13A1

1788. MAR08760
   D-tagatose [extracellular] → D-tagatose [cytosol]

1789. MAR08797
   phenylacetylglutamine [cytosol] ⇌ phenylacetylglutamine [extracellular]

1790. MAR08846
   dehydroascorbic acid [cytosol] ⇌ dehydroascorbic acid [extracellular]
   Genes: SLC2A3 or SLC2A1 or SLC2A4

1791. MAR08849
   3,5,3-triiodothyronine-4-sulfate [cytosol] → 3,5,3-triiodothyronine-4-sulfate [extracellular]

1792. MAR08850
   ATP [cytosol] + H2O [cytosol] + testosterone glucuronide [cytosol] → ADP [cytosol] + H+ [cytosol] + Pi [cytosol] + testosterone glucuronide [extracellular]
   Genes: ABCC1

1793. MAR08852
   testosterone [cytosol] ⇌ testosterone [extracellular]

1794. MAR08853
   3 Na+ [extracellular] + thiosulfate [extracellular] → 3 Na+ [cytosol] + thiosulfate [cytosol]
   Genes: SLC13A1

1795. MAR08854
   thromboxane A2 [cytosol] ⇌ thromboxane A2 [extracellular]

1796. MAR08863
   12-hydroxydodecanoic acid [cytosol] ⇌ 12-hydroxydodecanoic acid [extracellular]

1797. MAR08864
   14-hydroxytetradecanoic acid [cytosol] ⇌ 14-hydroxytetradecanoic acid [extracellular]

1798. MAR08865
   16-hydroxyhexadecanoic acid [cytosol] ⇌ 16-hydroxyhexadecanoic acid [extracellular]

1799. MAR08866
   19-hydroxytestosterone [cytosol] ⇌ 19-hydroxytestosterone [extracellular]

1800. MAR08869
   aflatoxin B1-exo-8,9-epoxide [cytosol] ⇌ aflatoxin B1-exo-8,9-epoxide [extracellular]

1801. MAR08870
   estradiol-17beta [cytosol] ⇌ estradiol-17beta [extracellular]

1802. MAR08873
   IV3NeuAc,III3Fuc-nLc4Cer [cytosol] ⇌ IV3NeuAc,III3Fuc-nLc4Cer [extracellular]

1803. MAR08878
   globoside [cytosol] ⇌ globoside [extracellular]

1804. MAR08881
   GD1beta [cytosol] ⇌ GD1beta [extracellular]

1805. MAR08883
   GD1c [cytosol] ⇌ GD1c [extracellular]

1806. MAR08892, EC 3.6.3.10
   ATP [cytosol] + H2O [cytosol] + K+ [extracellular] → ADP [cytosol] + H+ [cytosol] + K+ [cytosol] + Pi [cytosol]
   Genes: (ATP4A and ATP4B) or (ATP12A and ATP4B)

1807. MAR08893
   glycerate [cytosol] → glycerate [extracellular]

1808. MAR08896
   GP1calpha [cytosol] ⇌ GP1calpha [extracellular]

1809. MAR08898
   GP1c [cytosol] ⇌ GP1c [extracellular]

1810. MAR08899
   GQ1balpha [cytosol] ⇌ GQ1balpha [extracellular]

1811. MAR08901
   GQ1b [cytosol] ⇌ GQ1b [extracellular]

1812. MAR08903
   GT1a [cytosol] ⇌ GT1a [extracellular]

1813. MAR08905
   4-hydroxy-17beta-estradiol [cytosol] ⇌ 4-hydroxy-17beta-estradiol [extracellular]

1814. MAR08907
   4-hydroxyphenylacetate [cytosol] ⇌ 4-hydroxyphenylacetate [extracellular]

1815. MAR08913
   lactose [Golgi apparatus] → lactose [cytosol]

1816. MAR08763
   lactose [cytosol] ⇌ lactose [lysosome]

1817. MAR08925
   Na+ [extracellular] + NH3 [cytosol] → Na+ [cytosol] + NH3 [extracellular]
   Genes: SLC9A3 or SLC9A1 or SLC9A2

1818. MAR08927
   (1R,2S)-naphthalene 1,2-oxide [cytosol] ⇌ (1R,2S)-naphthalene 1,2-oxide [extracellular]

1819. MAR08931
   progesterone [cytosol] ⇌ progesterone [extracellular]

1820. MAR09173
   XTP [cytosol] ⇌ XTP [extracellular]

1821. MAR09175
   itaconate [cytosol] ⇌ itaconate [extracellular]

1822. MAR09176
   estriol [cytosol] ⇌ estriol [extracellular]

1823. MAR09182
   D-arginine [cytosol] ⇌ D-arginine [extracellular]

1824. MAR09183
   ADP-glucose [cytosol] ⇌ ADP-glucose [extracellular]

1825. MAR09184
   ADP-mannose [cytosol] ⇌ ADP-mannose [extracellular]

1826. MAR09185
   D-ribulose [cytosol] ⇌ D-ribulose [extracellular]

1827. MAR09187
   glucose-1,6-bisphosphate [cytosol] ⇌ glucose-1,6-bisphosphate [extracellular]

1828. MAR09188
   hyodeoxycholate [cytosol] ⇌ hyodeoxycholate [extracellular]

1829. MAR09189
   glycodeoxycholate [cytosol] ⇌ glycodeoxycholate [extracellular]

1830. MAR09193
   agmatine [cytosol] ⇌ agmatine [extracellular]
   Genes: SLC22A2

1831. MAR09196
   Fe3+ [extracellular] → Fe3+ [cytosol]
   Genes: HEPH or SLC40A1

1832. MAR09608
   lipoic acid [extracellular] + 2 Na+ [extracellular] → lipoic acid [cytosol] + 2 Na+ [cytosol]
   Genes: SLC5A6

1833. MAR09610
   Na+ [extracellular] + succinate [extracellular] → Na+ [cytosol] + succinate [cytosol]
   Genes: SLC13A2

1834. MAR09636
   L-iduronic acid [cytosol] → L-iduronic acid [extracellular]

1835. MAR09637
   5-deoxyadenosine [cytosol] ⇌ 5-deoxyadenosine [extracellular]

1836. MAR09638
   4-aminobutanal [cytosol] ⇌ 4-aminobutanal [extracellular]

1837. MAR09639
   alloxan [cytosol] ⇌ alloxan [extracellular]

1838. MAR09641
   sphingosine [cytosol] ⇌ sphingosine [extracellular]

1839. MAR09642
   ADP-ribose-2-phosphate [cytosol] ⇌ ADP-ribose-2-phosphate [extracellular]

1840. MAR09643
   G00040 [cytosol] ⇌ G00040 [extracellular]

1841. MAR09644
   G00079 [cytosol] ⇌ G00079 [extracellular]

1842. MAR09645
   G00082 [cytosol] ⇌ G00082 [extracellular]

1843. MAR09647
   V3(NeuAc)2-Gb5Cer [cytosol] ⇌ V3(NeuAc)2-Gb5Cer [extracellular]

1844. MAR09651
   G00086 [cytosol] ⇌ G00086 [extracellular]

1845. MAR09652
   homovanillate [cytosol] → homovanillate [extracellular]

1846. MAR09656
   4-hydroxyretinoic acid [cytosol] ⇌ 4-hydroxyretinoic acid [extracellular]

1847. MAR09657
   3-deoxy-D-glycero-D-galacto-2-nonulosonic acid [cytosol] ⇌ 3-deoxy-D-glycero-D-galacto-2-nonulosonic acid [extracellular]

1848. MAR09659
   eumelanin [cytosol] ⇌ eumelanin [extracellular]

1849. MAR09720
   dolichol [cytosol] → dolichol [extracellular]

1850. MAR09728
   glycogen [cytosol] ⇌ glycogen [extracellular]

1851. MAR04312
   D-glucitol [cytosol] ⇌ D-glucitol [extracellular]
   Genes: ARCN1 or COPE or COPA or COPB1 or COPG1 or COPB2

1852. MAR08430
   creatine-phosphate [mitochondria] → creatine-phosphate [cytosol]

1853. Transport of Creatine Phosphate, Extracellular (Assumed Diffusion) (MAR09927)
   creatine-phosphate [cytosol] ⇌ creatine-phosphate [extracellular]

1854. MAR08070
   (S)-3-sulfolactate [mitochondria] → (S)-3-sulfolactate [cytosol]

1855. MAR08071
   (S)-3-sulfolactate [cytosol] → (S)-3-sulfolactate [extracellular]

1856. MAR09015
   SAM [cytosol] → SAM [mitochondria]
   Genes: SLC25A26
   Evidence: PMID 14674884

1857. MAR09019
   CDP [cytosol] → CDP [mitochondria]

1858. MAR09020
   FAD [cytosol] → FAD [mitochondria]
   Genes: SLC25A32
   Evidence: PMID 32166001

1859. MAR00166
   pentanoyl-CoA [cytosol] ⇌ pentanoyl-CoA [mitochondria]

1860. MAR00172
   heptanoyl-CoA [cytosol] ⇌ heptanoyl-CoA [mitochondria]

1861. MAR00175
   octanoyl-CoA [cytosol] ⇌ octanoyl-CoA [mitochondria]

1862. MAR00178
   nonanoyl-CoA [cytosol] ⇌ nonanoyl-CoA [mitochondria]

1863. MAR00182
   decanoyl-CoA [cytosol] ⇌ decanoyl-CoA [mitochondria]

1864. MAR00185
   undecanoyl-CoA [cytosol] ⇌ undecanoyl-CoA [mitochondria]

1865. MAR00578
   acyl-CoA pool [cytosol] → acyl-CoA pool [mitochondria]
   Evidence: PMID 1550861

1866. MAR00587
   CL pool [cytosol] ⇌ CL pool [mitochondria]

1867. MAR00962
   5(S)-HPETE [cytosol] ⇌ 5(S)-HPETE [mitochondria]

1868. MAR01145
   5-oxo-6-trans-LTB4 [cytosol] ⇌ 5-oxo-6-trans-LTB4 [mitochondria]

1869. MAR01173
   3-oxo-10(R)-hydroxy-octadeca-(6E,8E,12Z)-trienoate [cytosol] ⇌ 3-oxo-10(R)-hydroxy-octadeca-(6E,8E,12Z)-trienoate [mitochondria]

1870. MAR01187
   5-oxo-(6E)-12-epi-LTB4 [cytosol] ⇌ 5-oxo-(6E)-12-epi-LTB4 [mitochondria]

1871. MAR01215
   3-oxo-10(S)-hydroxy-octadeca-(6E,8E,12Z)-trienoate [cytosol] ⇌ 3-oxo-10(S)-hydroxy-octadeca-(6E,8E,12Z)-trienoate [mitochondria]

1872. MAR01243
   20-COOH-10,11-dihydro-LTB4 [cytosol] ⇌ 20-COOH-10,11-dihydro-LTB4 [mitochondria]

1873. MAR01267
   10,11-dihydro-LTB4-CoA [cytosol] → 10,11-dihydro-LTB4-CoA [mitochondria]

1874. MAR01284
   10,11-dihydro-12-epi-LTB4 [cytosol] ⇌ 10,11-dihydro-12-epi-LTB4 [mitochondria]

1875. MAR01572
   HMG-CoA [cytosol] ⇌ HMG-CoA [mitochondria]

1876. MAR01602
   5beta-cholestan-3alpha,7alpha,12alpha-triol [cytosol] ⇌ 5beta-cholestan-3alpha,7alpha,12alpha-triol [mitochondria]
   Evidence: PMID 12543708

1877. MAR01925
   cholesterol-STAR [cytosol] ⇌ cholesterol-STAR [mitochondria]

1878. MAR01930
   isocaproic-aldehyde [mitochondria] → isocaproic-aldehyde [cytosol]

1879. MAR08100
   isocaproic-aldehyde [cytosol] ⇌ isocaproic-aldehyde [extracellular]

1880. 4-Methylpentanal Transport, Endoplasmatic Reticulum (MAR00049)
   isocaproic-aldehyde [cytosol] ⇌ isocaproic-aldehyde [endoplasmic reticulum]
   Evidence: PMID 8428987

1881. MAR01936
   pregnenolone [cytosol] ⇌ pregnenolone [mitochondria]

1882. MAR01994
   11-deoxycortisol [cytosol] → 11-deoxycortisol [mitochondria]
   Evidence: PMID 15583024

1883. MAR01997
   cortisol [cytosol] ⇌ cortisol [mitochondria]

1884. MAR02008
   11-deoxycorticosterone [cytosol] → 11-deoxycorticosterone [mitochondria]
   Evidence: PMID 15583024

1885. MAR02012
   aldosterone [mitochondria] → aldosterone [cytosol]

1886. MAR02013
   aldosterone [cytosol] ⇌ aldosterone [extracellular]

1887. MAR02065
   estrone-2,3-quinone [cytosol] ⇌ estrone-2,3-quinone [mitochondria]

1888. MAR02080
   estrone-3,4-quinone [cytosol] ⇌ estrone-3,4-quinone [mitochondria]

1889. MAR02094
   17beta-estradiol-3,4-quinone [cytosol] + H+ [inner mitochondria] → 17beta-estradiol-3,4-quinone [mitochondria] + H+ [mitochondria]

1890. MAR02105
   17beta-estradiol-2,3-quinone [cytosol] ⇌ 17beta-estradiol-2,3-quinone [mitochondria]

1891. MAR03762
   2-methyl-3-oxopropanoate [cytosol] ⇌ 2-methyl-3-oxopropanoate [mitochondria]

1892. MAR03789
   methylmalonate [cytosol] ⇌ methylmalonate [mitochondria]

1893. MAR03818
   L-glutamate 5-semialdehyde [cytosol] ⇌ L-glutamate 5-semialdehyde [mitochondria]

1894. MAR03946
   H2O2 [cytosol] ⇌ H2O2 [mitochondria]

1895. MAR03954
   aminoacetone [mitochondria] → aminoacetone [cytosol]

1896. Assumed Passive Diffusion into Extracellular Space (MAR11955)
   aminoacetone [extracellular] ⇌ aminoacetone [cytosol]

1897. MAR04205
   thiamin-PP [cytosol] + H+ [inner mitochondria] → H+ [mitochondria] + thiamin-PP [mitochondria]

1898. MAR04266
   nicotinamide D-ribonucleotide [cytosol] ⇌ nicotinamide D-ribonucleotide [mitochondria]

1899. MAR04684
   phenylacetaldehyde [cytosol] + H+ [inner mitochondria] → H+ [mitochondria] + phenylacetaldehyde [mitochondria]

1900. Intracellular Transport of Pacald (MAR11296)
   phenylacetaldehyde [cytosol] ⇌ phenylacetaldehyde [mitochondria]

1901. MAR04720
   pantetheine [cytosol] ⇌ pantetheine [mitochondria]

1902. MAR04729
   N-pantothenoylcysteine [cytosol] ⇌ N-pantothenoylcysteine [mitochondria]

1903. MAR04754
   protoporphyrinogen IX [cytosol] → protoporphyrinogen IX [mitochondria]
   Genes: ABCB6

1904. MAR04756
   protoporphyrin [cytosol] ⇌ protoporphyrin [mitochondria]
   Genes: ABCB6

1905. MAR04760
   heme [cytosol] ⇌ heme [mitochondria]
   Genes: ABCB6
   Evidence: PMID 17785948

1906. MAR04843
   GDP [cytosol] + GTP [mitochondria] ⇌ GDP [mitochondria] + GTP [cytosol]
   Genes: ALDH3A1 or ALDH1A3
   Evidence: PMID 11078702

1907. MAR04850
   dUMP [mitochondria] → dUMP [cytosol]
   Evidence: PMID 12657464, 14519855, 16194150

1908. MAR07859
   dUMP [cytosol] ⇌ dUMP [nucleus]

1909. MAR04870
   malonate [cytosol] + Pi [mitochondria] → malonate [mitochondria] + Pi [cytosol]
   Genes: SLC25A10
   Evidence: PMID 14598172, 10585886, 4424886, 4441366, 5099217, 8329439

1910. MAR04874
   NH3 [cytosol] ⇌ NH3 [mitochondria]
   Evidence: PMID 3888072

1911. MAR04888
   H2O [cytosol] ⇌ H2O [mitochondria]
   Genes: AQP8
   Evidence: PMID 3888072, 4684694

1912. MAR04898
   O2 [cytosol] ⇌ O2 [mitochondria]

1913. MAR04905
   ATP [cytosol] + Pi [mitochondria] → ATP [mitochondria] + Pi [cytosol]
   Evidence: PMID 8132483

1914. MAR04914
   CoA [cytosol] ⇌ CoA [mitochondria]
   Genes: SLC25A16 or SLC25A42
   Evidence: PMID 14598172, 19429682

1915. MAR04922
   CO2 [cytosol] ⇌ CO2 [mitochondria]
   Evidence: PMID 3888072, 911815

1916. MAR04951
   urea [cytosol] ⇌ urea [mitochondria]
   Genes: AQP9
   Evidence: PMID 10505683, 10747366, 11546670, 12571750, 12856182, 8514890, 9124577

1917. MAR04979
   thymine [cytosol] → thymine [mitochondria]
   Evidence: PMID 12838422, 168203, 3728675, 8438778, 12006583, 14747464, 16595656, 17187757, 17279066, 6778226, 7479738, 7419607, 1260500

1918. MAR04998
   dGMP [mitochondria] → dGMP [cytosol]

1919. MAR08492
   dGMP [cytosol] ⇌ dGMP [lysosome]

1920. MAR13085
   dGMP [cytosol] ⇌ dGMP [nucleus]

1921. MAR05014
   dihydrothymine [mitochondria] → dihydrothymine [cytosol]
   Evidence: PMID 1260500

1922. Transport of 5, 6-Dihydrothymine, Sodium Symport (MAR09981), EC 3.1.1.4
   dihydrothymine [cytosol] + Na+ [cytosol] ⇌ Na+ [extracellular] + dihydrothymine [extracellular]

1923. Transport of 5, 6-Dihydrothymine, Diffusion (MAR09982), EC 3.1.1.4
   dihydrothymine [cytosol] ⇌ dihydrothymine [extracellular]

1924. MAR05022
   NH4+ [cytosol] ⇌ NH4+ [mitochondria]
   Genes: RHAG or RHBG or RHCG

1925. MAR05036
   guanosine [mitochondria] → guanosine [cytosol]
   Genes: SLC29A1
   Evidence: PMID 12838422, 12006583, 14747464, 16595656, 17187757, 17279066, 7479738

1926. MAR05037
   guanosine [cytosol] ⇌ guanosine [extracellular]
   Genes: SLC29A1 or SLC29A2
   Evidence: PMID 12838422, 12006583, 14747464, 16595656, 17187757, 17279066, 7479738

1927. MAR05129
   guanosine [extracellular] + Na+ [extracellular] → guanosine [cytosol] + Na+ [cytosol]
   Genes: SLC28A2 or SLC28A3
   Evidence: PMID 12856181, 10772724

1928. MAR07729
   guanosine [cytosol] ⇌ guanosine [lysosome]
   Genes: SLC29A3

1929. Guanosine Transport in via Proton Symport Reversible (MAR09889)
   guanosine [extracellular] + H+ [extracellular] ⇌ guanosine [cytosol] + H+ [cytosol]
   Genes: SLC28A3

1930. MAR06360
   guanosine [extracellular] + 2 Na+ [extracellular] → guanosine [cytosol] + 2 Na+ [cytosol]
   Genes: SLC28A3
   Evidence: PMID 12856181

1931. MAR05043
   Pi [cytosol] + H+ [inner mitochondria] → H+ [mitochondria] + Pi [mitochondria]
   Genes: SLC25A3
   Evidence: PMID 14598172, 18406340, 2670944, 8132483

1932. MAR05222
   mitoApo-[ACP] [cytosol] → mitoApo-[ACP] [mitochondria]

1933. MAR05223
   mitothioredoxin [cytosol] → mitothioredoxin [mitochondria]

1934. MAR05225
   STAR [mitochondria] → STAR [cytosol]

1935. MAR05224
   STAR [cytosol] → STAR [lysosome]

1936. MAR05227
   apocytochrome-C [cytosol] ⇌ apocytochrome-C [mitochondria]

1937. MAR05304
   dTMP [cytosol] ⇌ dTMP [mitochondria]
   Evidence: PMID 17124168

1938. MAR05361
   propanoyl-CoA [cytosol] ⇌ propanoyl-CoA [mitochondria]

1939. ATP:ADP phosphatransferase (MAR06328)
   ADP [cytosol] + ATP [mitochondria] ⇌ ADP [mitochondria] + ATP [cytosol]
   Genes: SLC25A5 or SLC25A4 or SLC25A6 or NME7 or NME2 or NME4 or NME3 or NME6
   Evidence: PMID 1459, 18406340, 8132483, 14598172

1940. MAR06338
   ATP [mitochondria] + dATP [cytosol] → ATP [cytosol] + dATP [mitochondria]
   Genes: SLC25A19
   Evidence: PMID 14598172

1941. MAR06339
   ATP [mitochondria] + dGTP [cytosol] → ATP [cytosol] + dGTP [mitochondria]
   Genes: SLC25A19
   Evidence: PMID 14598172

1942. MAR06340
   ATP [mitochondria] + dUTP [cytosol] → ATP [cytosol] + dUTP [mitochondria]
   Genes: SLC25A19
   Evidence: PMID 14598172

1943. MAR06341
   ADP [mitochondria] + dATP [cytosol] → ADP [cytosol] + dATP [mitochondria]
   Genes: SLC25A19
   Evidence: PMID 14598172

1944. MAR06342
   ADP [mitochondria] + dGTP [cytosol] → ADP [cytosol] + dGTP [mitochondria]
   Genes: SLC25A19
   Evidence: PMID 14598172

1945. MAR06343
   ADP [mitochondria] + dUTP [cytosol] → ADP [cytosol] + dUTP [mitochondria]
   Genes: SLC25A19
   Evidence: PMID 14598172

1946. MAR06408
   dihydrolipoamide [cytosol] + H+ [inner mitochondria] → dihydrolipoamide [mitochondria] + H+ [mitochondria]

1947. MAR06438
   3-carboxy-alpha-chromanol [cytosol] ⇌ 3-carboxy-alpha-chromanol [mitochondria]

1948. MAR06454
   gamma-carboxyethyl-hydroxychroman [mitochondria] → gamma-carboxyethyl-hydroxychroman [cytosol]

1949. MAR06455
   5-carboxy-gamma-chromanol [mitochondria] + H+ [mitochondria] → 5-carboxy-gamma-chromanol [cytosol] + H+ [cytosol]

1950. MAR06469
   13-carboxy-gamma-tocopherol [cytosol] → 13-carboxy-gamma-tocopherol [mitochondria]

1951. MAR06513
   FAD [mitochondria] + FADH2 [cytosol] ⇌ FAD [cytosol] + FADH2 [mitochondria]

1952. MAR06517
   hydrogen-cyanide [cytosol] ⇌ hydrogen-cyanide [mitochondria]

1953. MAR06618
   thioredoxin [cytosol] + H+ [inner mitochondria] → H+ [mitochondria] + thioredoxin [mitochondria]

1954. MAR06620
   oxidized thioredoxin [cytosol] + H+ [inner mitochondria] → H+ [mitochondria] + oxidized thioredoxin [mitochondria]

1955. MAR06890
   4-hydroxybenzoate [cytosol] ⇌ 4-hydroxybenzoate [mitochondria]

1956. MAR06902
   all-trans-decaprenyl-diphosphate [cytosol] ⇌ all-trans-decaprenyl-diphosphate [mitochondria]

1957. MAR07638
   H+ [cytosol] → H+ [mitochondria]
   Genes: SLC25A30 or UCP1 or SLC25A27 or UCP3 or UCP2

1958. MAR07708
   glyoxalate [cytosol] ⇌ glyoxalate [mitochondria]

1959. MAR07757
   succinyl-CoA [cytosol] + H+ [inner mitochondria] → H+ [mitochondria] + succinyl-CoA [mitochondria]
   Genes: DBI

1960. MAR07769
   SAH [cytosol] + SAM [mitochondria] ⇌ SAH [mitochondria] + SAM [cytosol]
   Genes: SLC25A26
   Evidence: PMID 14674884

1961. MAR07833
   ATP [mitochondria] + dTTP [cytosol] → ATP [cytosol] + dTTP [mitochondria]
   Genes: SLC25A19

1962. MAR07834
   ADP [mitochondria] + dTTP [cytosol] → ADP [cytosol] + dTTP [mitochondria]
   Genes: SLC25A19

1963. MAR07845
   ADP [mitochondria] + dCTP [cytosol] → ADP [cytosol] + dCTP [mitochondria]
   Genes: SLC25A19

1964. MAR07846
   ATP [mitochondria] + dCTP [cytosol] → ATP [cytosol] + dCTP [mitochondria]
   Genes: SLC25A19

1965. MAR07897
   ITP [cytosol] ⇌ ITP [mitochondria]

1966. MAR07899
   dITP [cytosol] ⇌ dITP [mitochondria]

1967. MAR07914
   10-formyl-THF-glu(5) [mitochondria] → 10-formyl-THF-glu(5) [cytosol]

1968. MAR07915
   10-formyl-THF-glu(5) [cytosol] → 10-formyl-THF-glu(5) [lysosome]

1969. MAR07917
   10-formyl-THF-glu(6) [mitochondria] → 10-formyl-THF-glu(6) [cytosol]

1970. MAR07918
   10-formyl-THF-glu(6) [cytosol] → 10-formyl-THF-glu(6) [lysosome]

1971. MAR07923
   10-formyl-THF-glu(7) [mitochondria] → 10-formyl-THF-glu(7) [cytosol]

1972. MAR07924
   10-formyl-THF-glu(7) [cytosol] → 10-formyl-THF-glu(7) [lysosome]

1973. MAR07995
   vitamin D2 [cytosol] ⇌ vitamin D2 [mitochondria]

1974. MAR07998
   25-hydroxyvitamin D2 [cytosol] ⇌ 25-hydroxyvitamin D2 [mitochondria]

1975. MAR08000
   (24R)-24,25-dihydroxycalciol [mitochondria] → (24R)-24,25-dihydroxycalciol [cytosol]

1976. MAR08007
   (24R)-24,25-dihydroxycalciol [cytosol] → (24R)-24,25-dihydroxycalciol [extracellular]

1977. MAR08001
   24R,25-dihyoxyvitamin D2 [mitochondria] → 24R,25-dihyoxyvitamin D2 [cytosol]

1978. MAR08002
   24R,25-dihyoxyvitamin D2 [cytosol] → 24R,25-dihyoxyvitamin D2 [extracellular]

1979. MAR08009
   calcidiol [cytosol] ⇌ calcidiol [mitochondria]

1980. MAR08089
   L-3-amino-isobutanoate [mitochondria] → L-3-amino-isobutanoate [cytosol]
   Genes: ABAT

1981. MAR08090
   L-3-amino-isobutanoate [cytosol] → L-3-amino-isobutanoate [extracellular]

1982. 3-Amino-Isobutyrate Transport, Sodium Symport (MAR11571)
   L-3-amino-isobutanoate [extracellular] + 2 Na+ [extracellular] ⇌ L-3-amino-isobutanoate [cytosol] + 2 Na+ [cytosol]
   Evidence: PMID 21501141, 15058382, 18195088

1983. 3-Amino-Isobutyrate Transport, Proton Symport (MAR11646)
   H+ [extracellular] + L-3-amino-isobutanoate [extracellular] ⇌ H+ [cytosol] + L-3-amino-isobutanoate [cytosol]
   Evidence: PMID 21501141, 15058382, 18195088

1984. MAR08120
   pentaglutamyl-folate(THF) [mitochondria] → pentaglutamyl-folate(THF) [cytosol]

1985. MAR08119
   pentaglutamyl-folate(THF) [cytosol] → pentaglutamyl-folate(THF) [lysosome]

1986. MAR08122
   hexaglutamyl-folate(DHF) [mitochondria] → hexaglutamyl-folate(DHF) [cytosol]

1987. MAR08121
   hexaglutamyl-folate(DHF) [cytosol] → hexaglutamyl-folate(DHF) [lysosome]

1988. MAR08124
   hexaglutamyl-folate(THF) [mitochondria] → hexaglutamyl-folate(THF) [cytosol]

1989. MAR08123
   hexaglutamyl-folate(THF) [cytosol] → hexaglutamyl-folate(THF) [lysosome]

1990. MAR08126
   heptaglutamyl-folate(DHF) [mitochondria] → heptaglutamyl-folate(DHF) [cytosol]

1991. MAR08125
   heptaglutamyl-folate(DHF) [cytosol] → heptaglutamyl-folate(DHF) [lysosome]

1992. MAR08128
   heptaglutamyl-folate(THF) [mitochondria] → heptaglutamyl-folate(THF) [cytosol]

1993. MAR08127
   heptaglutamyl-folate(THF) [cytosol] → heptaglutamyl-folate(THF) [lysosome]

1994. MAR08356
   acetaldehyde [cytosol] ⇌ acetaldehyde [mitochondria]

1995. MAR08411
   O2- [cytosol] ⇌ O2- [mitochondria]

1996. MAR08505
   lactaldehyde [cytosol] ⇌ lactaldehyde [mitochondria]

1997. MAR08510
   (R)-S-lactoylglutathione [cytosol] ⇌ (R)-S-lactoylglutathione [mitochondria]

1998. MAR08562
   indole-3-acetaldehyde [cytosol] ⇌ indole-3-acetaldehyde [mitochondria]

1999. MAR08614
   cob(II)alamin [cytosol] → cob(II)alamin [mitochondria]
   Genes: MMAA

2000. MAR08627
   N-acetyl-L-aspartate [mitochondria] → N-acetyl-L-aspartate [cytosol]

2001. Transport of N-Acetyl-L-Aspartate (MAR10390)
   3 Na+ [cytosol] + N-acetyl-L-aspartate [cytosol] ⇌ 3 Na+ [extracellular] + N-acetyl-L-aspartate [extracellular]
   Evidence: PMID 15836629

2002. MAR08655
   calcitroic acid [mitochondria] → calcitroic acid [cytosol]

2003. MAR08656
   calcitroic acid [cytosol] → calcitroic acid [extracellular]

2004. MAR08680
   corticosterone [cytosol] ⇌ corticosterone [mitochondria]

2005. MAR08776
   hydroxypyruvate [cytosol] ⇌ hydroxypyruvate [mitochondria]

2006. MAR08785
   imidazole-4-acetaldehyde [cytosol] ⇌ imidazole-4-acetaldehyde [mitochondria]

2007. MAR08848
   thiocyanate [mitochondria] → thiocyanate [cytosol]

2008. MAR06514
   thiocyanate [cytosol] ⇌ thiocyanate [extracellular]

2009. MAR08890
   betaine [cytosol] ⇌ betaine [mitochondria]

2010. MAR09174
   itaconate [cytosol] ⇌ itaconate [mitochondria]

2011. MAR09194
   agmatine [cytosol] ⇌ agmatine [mitochondria]

2012. MAR09675
   glycolate [mitochondria] ⇌ glycolate [cytosol]

2013. MAR07705
   glycolate [cytosol] → glycolate [peroxisome]

2014. Diffusion of Glycolate (MAR10360)
   glycolate [cytosol] ⇌ glycolate [extracellular]

2015. MAR09676
   indoleacetate [mitochondria] ⇌ indoleacetate [cytosol]

2016. Transport of Indole-3-Acetate (MAR10378)
   indoleacetate [cytosol] ⇌ indoleacetate [extracellular]

2017. MAR09677
   L-1-pyrroline-3-hydroxy-5-carboxylate [mitochondria] ⇌ L-1-pyrroline-3-hydroxy-5-carboxylate [cytosol]

2018. MAR00707
   GO3P [peroxisome] → GO3P [cytosol]
   Evidence: PMID 11275267

2019. MAR01135
   20-COOH-LTB4 [cytosol] ⇌ 20-COOH-LTB4 [peroxisome]

2020. MAR01144
   5-oxo-6-trans-LTB4 [cytosol] ⇌ 5-oxo-6-trans-LTB4 [peroxisome]

2021. MAR01172
   3-oxo-10(R)-hydroxy-octadeca-(6E,8E,12Z)-trienoate [cytosol] ⇌ 3-oxo-10(R)-hydroxy-octadeca-(6E,8E,12Z)-trienoate [peroxisome]

2022. MAR01188
   5-oxo-(6E)-12-epi-LTB4 [cytosol] ⇌ 5-oxo-(6E)-12-epi-LTB4 [peroxisome]

2023. MAR01214
   3-oxo-10(S)-hydroxy-octadeca-(6E,8E,12Z)-trienoate [cytosol] ⇌ 3-oxo-10(S)-hydroxy-octadeca-(6E,8E,12Z)-trienoate [peroxisome]

2024. MAR01242
   20-COOH-10,11-dihydro-LTB4 [cytosol] ⇌ 20-COOH-10,11-dihydro-LTB4 [peroxisome]

2025. MAR01268
   10,11-dihydro-LTB4-CoA [cytosol] → 10,11-dihydro-LTB4-CoA [peroxisome]

2026. MAR01283
   10,11-dihydro-12-epi-LTB4 [cytosol] ⇌ 10,11-dihydro-12-epi-LTB4 [peroxisome]

2027. MAR01286
   leukotriene E4 [cytosol] → leukotriene E4 [peroxisome]

2028. MAR01443
   (R)-mevalonate [cytosol] ⇌ (R)-mevalonate [peroxisome]
   Genes: SLC16A1
   Evidence: PMID 17180682

2029. MAR02067
   estrone-2,3-quinone [cytosol] ⇌ estrone-2,3-quinone [peroxisome]

2030. MAR02082
   estrone-3,4-quinone [cytosol] ⇌ estrone-3,4-quinone [peroxisome]

2031. MAR02093
   17beta-estradiol-3,4-quinone [cytosol] ⇌ 17beta-estradiol-3,4-quinone [peroxisome]

2032. MAR02104
   17beta-estradiol-2,3-quinone [cytosol] ⇌ 17beta-estradiol-2,3-quinone [peroxisome]

2033. MAR02407
   (6Z,9Z,12Z,15Z,18Z)-tetracosapentaenoyl-CoA [cytosol] ⇌ (6Z,9Z,12Z,15Z,18Z)-tetracosapentaenoyl-CoA [peroxisome]
   Genes: ABCD1

2034. MAR02509
   (6Z,9Z,12Z,15Z,18Z,21Z)-tetracosahexaenoyl-CoA [cytosol] ⇌ (6Z,9Z,12Z,15Z,18Z,21Z)-tetracosahexaenoyl-CoA [peroxisome]
   Genes: ABCD1

2035. MAR02547
   5-oxo-EPE [cytosol] ⇌ 5-oxo-EPE [peroxisome]

2036. MAR03008
   ATP [cytosol] + H2O [cytosol] + propanoyl-CoA [cytosol] → ADP [cytosol] + H+ [cytosol] + Pi [cytosol] + propanoyl-CoA [peroxisome]
   Genes: IDH3G or PDZD4 or ABCD1 or SLC6A8 or PNCK or DUSP9 or SSR4 or SRPK3 or BCAP31 or PLXNB3 or L1CAM
   Evidence: PMID 18619829

2037. MAR05362
   propanoyl-CoA [cytosol] ⇌ propanoyl-CoA [peroxisome]

2038. MAR03017
   (13Z)-eicosenoyl-CoA [cytosol] + ATP [cytosol] + H2O [cytosol] → (13Z)-eicosenoyl-CoA [peroxisome] + ADP [cytosol] + H+ [cytosol] + Pi [cytosol]
   Genes: IDH3G or PDZD4 or ABCD1 or SLC6A8 or PNCK or DUSP9 or SSR4 or SRPK3 or BCAP31 or PLXNB3 or L1CAM
   Evidence: PMID 18619829

2039. MAR03018
   tricosanoyl-CoA [cytosol] ⇌ tricosanoyl-CoA [peroxisome]
   Genes: ABCD1

2040. MAR03020
   (15Z)-tetracosenoyl-CoA [cytosol] → (15Z)-tetracosenoyl-CoA [peroxisome]
   Genes: ABCD1

2041. MAR03021
   12,15,18,21-tetracosatetraenoyl-CoA [cytosol] ⇌ 12,15,18,21-tetracosatetraenoyl-CoA [peroxisome]
   Genes: ABCD1

2042. MAR03022
   hexacosanoyl-CoA [cytosol] ⇌ hexacosanoyl-CoA [peroxisome]
   Genes: ABCD1
   Evidence: PMID 18757502

2043. MAR03023
   hexacosenoyl-CoA [cytosol] → hexacosenoyl-CoA [peroxisome]
   Genes: ABCD1

2044. MAR03024
   (9Z,12Z,15Z,18Z,21Z)-tetracosapentaenoyl-CoA [cytosol] ⇌ (9Z,12Z,15Z,18Z,21Z)-tetracosapentaenoyl-CoA [peroxisome]
   Genes: ABCD1

2045. MAR03025
   (9Z,12Z,15Z,18Z)-tetracosatetraenoyl-CoA [cytosol] ⇌ (9Z,12Z,15Z,18Z)-tetracosatetraenoyl-CoA [peroxisome]
   Genes: ABCD1

2046. MAR03473
   AMP [peroxisome] + ATP [cytosol] → AMP [cytosol] + ATP [peroxisome]
   Genes: SLC25A17
   Evidence: PMID 16756494, 9874197, 12445829, 14598172, 18406340, 9759482

2047. MAR03947
   H2O2 [cytosol] ⇌ H2O2 [peroxisome]

2048. MAR04469
   hydroxypyruvate [cytosol] ⇌ hydroxypyruvate [peroxisome]

2049. MAR04890
   H2O [cytosol] ⇌ H2O [peroxisome]
   Evidence: PMID 3888072, 4684694

2050. MAR04900
   O2 [cytosol] ⇌ O2 [peroxisome]

2051. ATP:ADP phosphatransferase (MAR04908)
   ADP [cytosol] + ATP [peroxisome] ⇌ ADP [peroxisome] + ATP [cytosol]
   Genes: NME3 or NME4 or NME5 or NME7 or AK9 or NME6 or NME1 or NME2
   Evidence: PMID 1459, 18406340, 8132483, 14598172

2052. MAR04915
   CoA [cytosol] ⇌ CoA [peroxisome]
   Evidence: PMID 14598172

2053. MAR04924
   CO2 [cytosol] ⇌ CO2 [peroxisome]
   Evidence: PMID 3888072, 911815

2054. MAR04945
   formyl-CoA [cytosol] ⇌ formyl-CoA [peroxisome]
   Evidence: PMID 11300510, 16171773, 18288723, 3768436, 911815

2055. MAR05344
   H+ [cytosol] + Pi [cytosol] ⇌ H+ [peroxisome] + Pi [peroxisome]
   Evidence: PMID 8691743

2056. MAR05346
   PPi [cytosol] ⇌ PPi [peroxisome]
   Evidence: PMID 3031070, 6253473

2057. MAR05453
   Na+ [cytosol] ⇌ Na+ [peroxisome]

2058. MAR06937
   spermidine [cytosol] ⇌ spermidine [peroxisome]

2059. MAR07590
   acylglycerone-phosphate [cytosol] ⇌ acylglycerone-phosphate [peroxisome]

2060. MAR07596
   alkyl-glycerone-3-phosphate [cytosol] ⇌ alkyl-glycerone-3-phosphate [peroxisome]

2061. MAR07707
   glyoxalate [cytosol] ⇌ glyoxalate [peroxisome]

2062. MAR07771
   NAD+ [peroxisome] → NAD+ [cytosol]

2063. MAR07775
   NADH [cytosol] → NADH [peroxisome]

2064. MAR07777
   NADP+ [peroxisome] → NADP+ [cytosol]

2065. MAR07779
   NADPH [cytosol] → NADPH [peroxisome]

2066. MAR07782
   ADP [cytosol] ⇌ ADP [peroxisome]

2067. MAR07783
   AMP [cytosol] ⇌ AMP [peroxisome]

2068. MAR07785
   ATP [cytosol] ⇌ ATP [peroxisome]

2069. MAR07788
   FADH2 [cytosol] ⇌ FADH2 [peroxisome]

2070. MAR07790
   FAD [cytosol] ⇌ FAD [peroxisome]

2071. MAR08020
   1-piperideine-6-carboxylate [cytosol] ⇌ 1-piperideine-6-carboxylate [peroxisome]

2072. MAR08359
   acetaldehyde [cytosol] ⇌ acetaldehyde [peroxisome]

2073. MAR08414
   O2- [cytosol] ⇌ O2- [peroxisome]

2074. MAR08756
   ethanol [cytosol] ⇌ ethanol [peroxisome]

2075. MAR08860
   urate [peroxisome] → urate [cytosol]

2076. MAR08926
   NH3 [cytosol] ⇌ NH3 [peroxisome]

2077. MAR09181
   D-arginine [cytosol] ⇌ D-arginine [peroxisome]

2078. MAR09680
   OAA [peroxisome] ⇌ OAA [cytosol]

2079. Transport of Oxaloacetate, Proton Symport (MAR10392)
   H+ [cytosol] + OAA [cytosol] ⇌ H+ [extracellular] + OAA [extracellular]
   Evidence: PMID 10722937

2080. MAR09017
   NADPH [cytosol] → NADPH [nucleus]

2081. MAR01089
   leukotriene E4 [cytosol] ⇌ leukotriene E4 [nucleus]

2082. MAR01090
   acetyl-CoA [cytosol] ⇌ acetyl-CoA [nucleus]

2083. MAR01095
   H+ [cytosol] ⇌ H+ [nucleus]

2084. MAR04274
   deamido-NAD [cytosol] ⇌ deamido-NAD [nucleus]

2085. MAR04277
   NH3 [cytosol] ⇌ NH3 [nucleus]

2086. MAR04535
   CMP-N-acetylneuraminate [cytosol] ⇌ CMP-N-acetylneuraminate [nucleus]
   Genes: SLC35A1

2087. MAR04538
   4alpha-hydroxytetrahydrobiopterin [cytosol] ⇌ 4alpha-hydroxytetrahydrobiopterin [nucleus]

2088. MAR04893
   H2O [cytosol] ⇌ H2O [nucleus]

2089. MAR04904
   O2 [cytosol] ⇌ O2 [nucleus]

2090. MAR04916
   CoA [cytosol] ⇌ CoA [nucleus]
   Evidence: PMID 14598172

2091. MAR05422
   PPi [cytosol] ⇌ PPi [nucleus]

2092. MAR05423
   CTP [cytosol] ⇌ CTP [nucleus]

2093. MAR06617
   thioredoxin [cytosol] ⇌ thioredoxin [nucleus]

2094. MAR06619
   oxidized thioredoxin [cytosol] ⇌ oxidized thioredoxin [nucleus]

2095. MAR07653
   5-pp-inspP5 [cytosol] ⇌ 5-pp-inspP5 [nucleus]

2096. MAR07664
   biocytin [cytosol] ⇌ biocytin [nucleus]

2097. MAR07712
   AMP [cytosol] ⇌ AMP [nucleus]